One subsystem of Roseibacterium-elongatum (paromita98/RECONSTRUCTION-OF-GENOME-SCALE-METABOLIC-MODEL), a genome-scale metabolic model of Roseicyclus elongatus: 8 reactions.

1. 3alpha-Hydroxy-5beta-cholanate:NAD+ oxidoreductase, EC 1.1.1.52
   NAD + Lithocholate <-> H+ + NADH + 3-Oxo-5beta-cholanate  (cytosol)
   KEGG R04139; MetaNetX MNXR108682

2. 3beta-hydroxycholanate 3-dehydrogenase (NAD+) forming isoLCA, EC 1.1.1.391
   NAD + Isolithocholate <-> H+ + NADH + 3-Oxo-5beta-cholanate  (cytosol)

3. 3,7,12-trioxo-5beta-cholanate dehydrogenase, EC 1.1.1.52
   NAD + Cholate <-> H+ + NADH + (5beta,7alpha,12alpha)-7,12-dihydroxy-3-oxocholan-24-oate  (cytosol)

4. 3beta-hydroxysteroid dehydrogenase, EC 1.1.1.391
   H+ + NADH + (5beta,7alpha,12alpha)-7,12-dihydroxy-3-oxocholan-24-oate <-> NAD + (3beta,5beta,7alpha,12alpha)-3,7,12-trihydroxycholan-24-oate  (cytosol)

5. 3beta-hydroxycholanate 3-dehydrogenase (NAD+) forming isoDCA
   NAD + 3beta,12alpha-dihydroxy-5beta-cholan-24-oate <-> H+ + NADH + (5beta,12alpha)-12-hydroxy-3-oxocholan-24-oate  (cytosol)

6. 3alpha-hydroxycholanate dehydrogenase (NAD+) utilizing DCA, EC 1.1.1.52
   NAD + Deoxycholate <-> H+ + NADH + (5beta,12alpha)-12-hydroxy-3-oxocholan-24-oate  (cytosol)

7. 3-alpha hydroxysteroid dehydrogenase, NAD+ dependent, EC 1.1.1.52
   NAD [cytosol] + Cholate [extracellular space] <-> H+ [cytosol] + NADH [cytosol] + (5beta,7alpha,12alpha)-7,12-dihydroxy-3-oxocholan-24-oate [extracellular space]

8. 3-beta hydroxysteroid dehydrogenase, NAD+ dependent, EC 1.1.1.391
   H+ [cytosol] + NADH [cytosol] + (5beta,7alpha,12alpha)-7,12-dihydroxy-3-oxocholan-24-oate [extracellular space] <-> NAD [cytosol] + (3beta,5beta,7alpha,12alpha)-3,7,12-trihydroxycholan-24-oate [extracellular space]

Subsystem: iso-bile acids biosynthesis I